CoA Biosynthesis in Mus musculus
Subsystem of Published model iMM1415, a genome-scale metabolic model of Mus musculus. It holds 2 reactions and 2 genes.
The model file names no subsystems; reactions are grouped by the subsystem or pathway that their identifiers have in BiGG, VMH, KEGG or MetaCyc, so a group may be only a fragment of its pathway.

- ATP C10H12N5O13P3 + (R)-Pantothenate -> D-4'-Phosphopantothenate + ADP C10H12N5O10P2 + H+ in the mitochondria. Pantothenate kinase (mitochondrial) (EC 2.7.1.33), encoded by Pank2.
- D-4'-Phosphopantothenate + ATP C10H12N5O13P3 + L-Cysteine -> N-((R)-4-Phosphopantothenoyl)-L-cysteine + AMP C10H12N5O7P + H+ + Diphosphate in the cytosol. 4'-Phosphopantothenate:L-cysteine ligase (EC 6.3.2, 6.3.2.5), encoded by Ppcs.